Lactobacillus rhamnosus CRL1505 (Tjmoutinho/Lactobacillus): Phenylalanine, tyrosine and tryptophan biosynthesis
Organism: Lacticaseibacillus rhamnosus
8 reactions and 10 genes.
The model file names no subsystems; reactions are grouped by the subsystem or pathway that their identifiers have in BiGG, VMH, KEGG or MetaCyc, so a group may be only a fragment of its pathway.

reaction | equation | compartment | EC | gene rule | PMID
Shikimate:NADP+ 3-oxidoreductase | NADP + Shikimate <-> NADPH + H+ + 3-Dehydroshikimate | cytosol | 1.1.1.25, 1.1.1.282 | 1286405_._4_._peg_._3183 or 1286405_._4_._peg_._3186 | -
L-arogenate:2-oxoglutarate aminotransferase | Oxaloacetate + Pretyrosine <-> L-Aspartate + Prephenate | cytosol | 2.6.1.57, 2.6.1.78 | 1286405_._4_._peg_._1278 or 1286405_._4_._peg_._2867 | -
N-(5-Phospho-D-ribosyl)anthranilate:pyrophosphate phosphoribosyl-transferase | Anthranilate + PRPP -> PPi + H+ + N-5-phosphoribosyl-anthranilate | cytosol | 2.4.2.18 | 1286405_._4_._peg_._2136 | -
N-(5-Phospho-beta-D-ribosyl)anthranilate ketol-isomerase | N-5-phosphoribosyl-anthranilate <-> 1-(2-carboxyphenylamino)-1-deoxyribulose 5-phosphate | cytosol | 5.3.1.24 | 1286405_._4_._peg_._2134 | -
1-(2-Carboxyphenylamino)-1-deoxy-D-ribulose-5-phosphate carboxy-lyase(cyclizing) | H+ + 1-(2-carboxyphenylamino)-1-deoxyribulose 5-phosphate -> H2O + CO2 + Indoleglycerol phosphate | cytosol | 4.1.1.48 | 1286405_._4_._peg_._2135 | -
(1S,2R)-1-C-(indol-3-yl)glycerol 3-phosphate D-glyceraldehyde-3-phosphate-lyase | Indoleglycerol phosphate <-> Glyceraldehyde3-phosphate + indol | cytosol | 4.1.2.8, 4.2.1.20 | 1286405_._4_._peg_._2132 and 1286405_._4_._peg_._2133 | -
L-serine hydro-lyase (adding indole; L-tryptophan-forming) | L-Serine + indol -> H2O + L-Tryptophan | cytosol | 4.2.1.122, 4.2.1.20 | 1286405_._4_._peg_._2132 and 1286405_._4_._peg_._2133 | -
3-Dehydroquinate hydro-lyase | 5-Dehydroquinate -> H2O + 3-Dehydroshikimate | cytosol | 4.2.1.10 | 1286405_._4_._peg_._3182 | -